Path2Models BMID000000141274: Biosynthesis of siderophore group nonribosomal peptides
Organism: Teredinibacter turnerae (strain ATCC 39867 / T7901)
3 reactions and 4 genes.
The model assigns no subsystems; reactions are grouped by the KEGG pathway of their KEGG reaction, so a group may be only a fragment of its pathway. Arrows are two-way because the pipeline did not curate directions.

1. chorismate hydroxymutase, EC 5.4.4.2, 5.4.99.6
   chorismate(2-) <-> isochorismate(2-)  (intracellular)
   Genes: TERTU_2729 or TERTU_4059

2. Isochorismate pyruvate-hydrolase, EC 3.3.2.1
   H2O + isochorismate(2-) <-> 2,3-dihydroxy-2,3-dihydrobenzoate + pyruvate  (intracellular)
   Genes: TERTU_4061

3. 2,3-dihydro-2,3-dihydroxybenzoate:NAD+ oxidoreductase, EC 1.3.1.28
   H(+) + NADH(2-) + 2,3-dihydroxybenzoate <-> 2,3-dihydroxy-2,3-dihydrobenzoate + NAD(+)  (intracellular)
   Genes: TERTU_4062